Lysine biosynthesis in Streptococcus pseudopneumoniae IS7493
Subsystem of 1054460.4 (emmamglass/ProbioticsAndWomensHealth), a genome-scale metabolic model of Streptococcus pseudopneumoniae IS7493. It holds 14 reactions and 15 genes.
The model file names no subsystems; reactions are grouped by the subsystem or pathway that their identifiers have in BiGG, VMH, KEGG or MetaCyc, so a group may be only a fragment of its pathway.
Identifiers like std:SPPN_01395 are KEGG genes, often of other species, which seem to stand in for this genome's matching genes.

1. N-Succinyl-LL-2,6-diaminoheptanedioate amidohydrolase, EC 3.5.1.18
   N-Succinyl-L-2,6-diaminopimelate + H2O <=> Succinate + LL-2,6-Diaminopimelate  (cytosol)
   Genes: std:SPPN_01395 or stc:str1127 or lacy:A4V08_35160

2. N6-Acetyl-LL-2,6-diaminoheptanedioate amidohydrolase, EC 3.5.1.47
   N-acetyl-LL-2,6-diaminopimelate + H2O <=> LL-2,6-Diaminopimelate + Acetate  (cytosol)
   Genes: std:SPPN_10630

3. LL-2,6-Diaminoheptanedioate 2-epimerase, EC 5.1.1.7
   LL-2,6-Diaminopimelate <=> meso-2,6-Diaminopimelate  (cytosol)

4. DAP-decarboxylase, EC 4.1.1.20
   meso-2,6-Diaminopimelate + H+ => CO2 + L-Lysine  (cytosol)
   Genes: std:SPPN_10145

5. N6-(L-1,3-Dicarboxypropyl)-L-Lysine:Nad+ Oxidoreductase (L-Lysine-Forming), EC 1.5.1.7
   Saccharopine + H2O + NAD <=> NADH + 2-Oxoglutarate + L-Lysine + H+  (cytosol)
   Genes: std:SPPN_06435

6. 2-Aminoadipic Aminotransferase, EC 2.6.1.39
   L-2-Aminoadipate + 2-Oxoglutarate <=> 2-Oxoadipate + L-Glutamate  (cytosol)
   Genes: cazo:G3A45_01270 or cthd:CDO33_18285

7. Acetyl-L,L-diaminopimelate aminotransferase, EC 2.6.1.-
   N-acetyl-LL-2,6-diaminopimelate + 2-Oxoglutarate <=> L-2-Acetamido-6-oxopimelate + L-Glutamate  (cytosol)
   Genes: snm:SP70585_0095

8. N-Succinyl-L-2,6-Diaminoheptanedioate:2-Oxoglutarate Amino-Transferase, EC 2.6.1.17
   2-Oxoglutarate + N-Succinyl-L-2,6-diaminopimelate <=> L-Glutamate + N-Succinyl-L-2-amino-6-oxopimelate  (cytosol)

9. Succinyl-Coa:2,3,4,5-Tetrahydropyridine-2,6-Dicarboxylate N-Succinyltransferase, EC 2.3.1.117
   Succinyl-CoA + H2O + tetrahydrodipicolinate <=> N-Succinyl-L-2-amino-6-oxopimelate + CoA  (cytosol)
   Genes: std:SPPN_10635

10. Acetyl-CoA:L-2,3,4,5-tetrahydrodipicolinate N2-acetyltransferase, EC 2.3.1.89
   H2O + Acetyl-CoA + tetrahydrodipicolinate <=> L-2-Acetamido-6-oxopimelate + CoA  (cytosol)

11. Udp-N-Acetylmuramoyl-L-Alanyl-D-Glutamate:(L)-Meso-2,6-Diaminoheptanedioate Gamma-Ligase (Adp-Forming), EC 6.3.2.13
   ATP + meso-2,6-Diaminopimelate + UDP-N-acetylmuramoyl-L-alanyl-D-glutamate => UDP-N-acetylmuramoyl-L-alanyl-D-gamma-glutamyl-meso-2-6-diaminopimelate + ADP + Phosphate + H+  (cytosol)
   Genes: smur:BWP33_05770

12. UDP-N-acetylmuramoyl-L-alanyl-D-glutamyl-meso-2,6-diaminopimeloyl-D-alanyl-D-alanine synthetase, EC 6.3.2.10, 6.3.2.15
   Ala-Ala + ATP + UDP-N-acetylmuramoyl-L-alanyl-D-gamma-glutamyl-meso-2-6-diaminopimelate <=> ADP + Phosphate + H+ + UDP-N-acetylmuramoyl-L-alanyl-D-glutamyl-6-carboxy-L-lysyl-D-alanyl- D-alanine  (cytosol)
   Genes: std:SPPN_08125 or slac:SKTS_14590 or halk:CUU95_12670

13. (S)-2,3,4,5-tetrahydropyridine-2,6-dicarboxylate:NAD(P)+ oxidoreductase, EC 1.3.1.26
   tetrahydrodipicolinate + NAD <=> Dihydrodipicolinate + NADH + H+  (cytosol)
   Genes: std:SPPN_07635

14. (S)-2,3,4,5-tetrahydropyridine-2,6-dicarboxylate:NAD(P)+ oxidoreductase, EC 1.3.1.26
   NADP + tetrahydrodipicolinate <=> NADPH + H+ + Dihydrodipicolinate  (cytosol)
   Genes: std:SPPN_07635